One subsystem of Brevundimonas-naejangsanensis (paromita98/RECONSTRUCTION-OF-GENOME-SCALE-METABOLIC-MODEL), a genome-scale metabolic model of Brevundimonas naejangsanensis: 36 reactions and 4 genes.

reaction | equation | compartment | EC | gene rule | PMID
Ethanol:NAD+ oxidoreductase | NAD + Ethanol <-> H+ + NADH + Acetaldehyde | cytosol | 1.1.1.1 | - | -
Glycerol:NAD+ oxidoreductase | NAD + Glycerol <-> H+ + NADH + D-Glyceraldehyde | cytosol | 1.1.1.1 | - | -
Retinol:NAD+ oxidoreductase | NAD + Retinol <-> H+ + NADH + Retinal | cytosol | 1.1.1.1 | - | -
Propane-1,3-diol:NAD+ 1-oxidoreductase | H+ + NADH + Propanal <-> NAD + Optal | cytosol | 1.1.1.1 | - | -
Phenylethylalcohol:NAD+ oxidoreductase | NAD + 2-phenylethanol <-> H+ + NADH + alpha-Tolualdehyde | cytosol | 1.1.1.1 | - | -
4-Hydroxyphenylethanol:NAD+ oxidoreductase | NAD + Tyrosol <-> H+ + NADH + 4-Hydroxyphenylacetaldehyde | cytosol | 1.1.1.1 | - | -
rxn03282 | NAD + 5beta-Cholestane-3alpha,7alpha,26-triol <-> H+ + NADH + 3alpha,7alpha-Dihydroxy-5beta-cholestan-26-al | cytosol | 1.1.1.1 | - | -
3,4-Dihydroxyphenylethyleneglycol:NAD+ oxidoreductase | NAD + 3,4-Dihydroxyphenylethyleneglycol <-> H+ + NADH + 3,4-Dihydroxymandelaldehyde | cytosol | 1.1.1.1 | - | -
3-Methylbutanol:NAD(P) oxidoreductase | NAD + Isoamyl alcohol <-> H+ + NADH + 3-Methylbutanal | cytosol | 1.1.1.1 | - | -
1-hydroxymethylnaphthalene:NAD+ oxidoreductase | NAD + 1-Naphthalenemethanol <-> H+ + NADH + 1-Naphthaldehyde | cytosol | 1.1.1.1 | - | -
(2-naphthyl)methanol:NAD+ oxidoreductase | NAD + (2-Naphthyl)methanol <-> H+ + NADH + 2-Naphthaldehyde | cytosol | 1.1.1.1 | - | -
Trichloroethanol:NAD+ oxidoreductase | H+ + NADH + Chloral hydrate -> H2O + NAD + Trichloroethanol | cytosol | 1.1.1.1 | - | -
alcophosphamide:NAD+ oxidoreductase | H+ + NADH + Aldophosphamide <-> NAD + Alcophosphamide | cytosol | 1.1.1.1 | - | -
2-phenyl-1,3-propanediol monocarbamate:NAD+ oxidoreductase | NAD + 2-Phenyl-1,3-propanediol monocarbamate <-> H+ + NADH + 3-Carbamoyl-2-phenylpropionaldehyde | cytosol | 1.1.1.1 | - | -
4-hydroxy-5-phenyltetrahydro-1,3-oxazin-2-one:NAD+ oxidoreductase | NAD + 4-Hydroxy-5-phenyltetrahydro-1,3-oxazin-2-one <-> H+ + NADH + 5-Phenyl-1,3-oxazinane-2,4-dione | cytosol | 1.1.1.1 | - | -
trans-3-Chloro-2-propene-1-ol:NAD+ oxidoreductase | NAD + trans-3-Chloro-2-propene-1-ol <-> H+ + NADH + 3-Chloroallyl aldehyde | cytosol | 1.1.1.1 | - | -
cis-3-Chloro-2-propene-1-ol:NAD+ oxidoreductase | NAD + cis-3-Chloro-2-propene-1-ol <-> H+ + NADH + cis-3-Chloroallyl aldehyde | cytosol | 1.1.1.1 | - | -
(R)-2,3-Dihydroxy-3-methylbutanoate:NADP+ oxidoreductase (isomerizing) | NADP + (2R)-2,3-dihydroxy-3-methylbutanoate <-> H+ + NADPH + (2S)-2-hydroxy-2-methyl-3-oxobutanoate | cytosol | 1.1.1.86, 1.1.1.89 | NZ_CP032707_1_1285603_1284620 | -
(S)-2-Acetolactate pyruvate-lyase (carboxylating) | TPP + (2S)-2-hydroxy-2-methyl-3-oxobutanoate <-> Pyruvate + 2-Hydroxyethyl-ThPP | cytosol | 2.2.1.6, 4.1.3.18 | NZ_CP032707_1_1284539_1282872 | -
pyruvate:pyruvate acetaldehydetransferase (decarboxylating) | H+ + 2 Pyruvate -> CO2 + ALCTT | cytosol | 2.2.1.6, 4.1.3.18 | NZ_CP032707_1_1284539_1282872 | -
2-Acetolactate pyruvate-lyase (carboxylating) | ALCTT + TPP <-> Pyruvate + 2-Hydroxyethyl-ThPP | cytosol | 2.2.1.6, 4.1.3.18 | NZ_CP032707_1_1284539_1282872 | -
pyruvate:thiamin diphosphate acetaldehydetransferase (decarboxylating) | H+ + Pyruvate + TPP -> CO2 + 2-Hydroxyethyl-ThPP | cytosol | 2.2.1.6, 4.1.3.18 | NZ_CP032707_1_1284539_1282872 and NZ_CP032707_1_1406975_1405965 | -
(S)-2-Aceto-2-hydroxybutanoate pyruvate-lyase (carboxylating) | 2-Hydroxyethyl-ThPP + 2-Oxobutyrate <-> TPP + 2-Aceto-2-hydroxybutanoate | cytosol | 2.2.1.6, 4.1.3.18 | NZ_CP032707_1_1284539_1282872 | -
(S)-2-Aceto-2-hydroxybutanoate:NADP+ oxidoreductase (isomerizing) | 2-Aceto-2-hydroxybutanoate <-> (R)-3-Hydroxy-3-methyl-2-oxopentanoate | cytosol | 1.1.1.86, 1.1.1.89 | NZ_CP032707_1_1285603_1284620 | -
(R)-2,3-Dihydroxy-3-methylpentanoate:NADP+ oxidoreductase (isomerizing) | NADP + 2,3-Dihydroxy-3-methylvalerate <-> H+ + NADPH + (R)-3-Hydroxy-3-methyl-2-oxopentanoate | cytosol | 1.1.1.86, 1.1.1.89 | NZ_CP032707_1_1285603_1284620 | -
ketol-acid reductoisomerase (2-Acetolactate) | H+ + NADPH + 2-Aceto-2-hydroxybutanoate <-> NADP + 2,3-Dihydroxy-3-methylvalerate | cytosol | 1.1.1.86, 1.1.1.89 | NZ_CP032707_1_1285603_1284620 | -
(R)-2,3-Dihydroxy-3-methylpentanoate hydro-lyase | 2,3-Dihydroxy-3-methylvalerate -> H2O + 3MOP | cytosol | 4.2.1.9 | NZ_CP032707_1_1287361_1285694 | -
(3S)-3-Methyl-2-oxopentanoate carboxy-lyase | H+ + 3MOP -> CO2 + 2-Methylbutanal | cytosol | 4.1.1.72 | - | -
dihydroxy-acid dehydratase (2,3-dihydroxy-3-methylpentanoate) | 2,3-Dihydroxy-3-methylvalerate -> H2O + (R)-2-Oxo-3-methylpentanoate | cytosol | 4.2.1.9 | NZ_CP032707_1_1287361_1285694 | -
pyruvate:2-oxobutanoate acetaldehydetransferase (decarboxylating) | H+ + Pyruvate + 2-Oxobutyrate -> CO2 + 2-Aceto-2-hydroxybutanoate | cytosol | 2.2.1.6, 4.1.3.18 | NZ_CP032707_1_1284539_1282872 | -
pyruvate:pyruvate acetaldehydetransferase (decarboxylating) | H+ + 2 Pyruvate -> CO2 + (2S)-2-hydroxy-2-methyl-3-oxobutanoate | cytosol | 2.2.1.6, 4.1.3.18 | NZ_CP032707_1_1284539_1282872 | -
(S)-2-Acetolactate methylmutase | (2S)-2-hydroxy-2-methyl-3-oxobutanoate <-> 2-Oxo-3-hydroxyisovalerate | cytosol | 1.1.1.86, 1.1.1.89 | NZ_CP032707_1_1285603_1284620 | -
(R)-2,3-Dihydroxy-3-methylbutanoate:NADP+ oxidoreductase (isomerizing) | NADP + 2,3-Dihydroxy-isovalerate <-> H+ + NADPH + 2-Oxo-3-hydroxyisovalerate | cytosol | 1.1.1.86, 1.1.1.89 | NZ_CP032707_1_1285603_1284620 | -
2,3-Dihydroxy-3-methylbutanoate:NADP+ oxidoreductase (isomerizing) | H+ + ALCTT + NADPH -> NADP + 2,3-Dihydroxy-isovalerate | cytosol | 1.1.1.86, 1.1.1.89 | NZ_CP032707_1_1285603_1284620 | -
2,3-Dihydroxy-3-methylbutanoate hydro-lyase | 2,3-Dihydroxy-isovalerate -> H2O + 3-Methyl-2-oxobutanoate | cytosol | 4.2.1.9 | NZ_CP032707_1_1287361_1285694 | -
(R)-2,3-Dihydroxy-3-methylbutanoate hydro-lyase | (2R)-2,3-dihydroxy-3-methylbutanoate -> H2O + 3-Methyl-2-oxobutanoate | cytosol | 4.2.1.9 | NZ_CP032707_1_1287361_1285694 | -

Subsystem: pyruvate fermentation to isobutanol (engineered)